One carbon pool by folate in Segatella buccae D17
Subsystem of . (ModelSEED/MicrobiomeNotebooks), a genome-scale metabolic model of Segatella buccae D17. It holds 9 reactions and 6 genes.
The model file names no subsystems; reactions are grouped by the subsystem or pathway that their identifiers have in BiGG, VMH, KEGG or MetaCyc, so a group may be only a fragment of its pathway.

1. 5-methyltetrahydrofolate:NADP+ oxidoreductase (rxn00910_c0), EC 1.5.1.20
   NADP + 5-Methyltetrahydrofolate ⇌ NADPH + H+ + 5-10-Methylenetetrahydrofolate  (cytosol)
   Genes: HGDLEC_10150

2. 5,10-methylenetetrahydrofolate:NADP+ oxidoreductase (rxn00907_c0), EC 1.5.1.5
   NADP + 5-10-Methylenetetrahydrofolate ⇌ NADPH + 5-10-Methenyltetrahydrofolate  (cytosol)
   Genes: HGDLEC_03485

3. 5,10-Methenyltetrahydrofolate 5-hydrolase(decyclizing) (rxn01211_c0), EC 3.5.4.9
   H2O + 5-10-Methenyltetrahydrofolate ⇌ H+ + 10-Formyltetrahydrofolate  (cytosol)
   Genes: HGDLEC_03485

4. rxn03005 (rxn03005_c0), EC 2.1.2.2
   2 H+ + Tetrahydrofolate + N-Formyl-GAR ⇌ H2O + 5-10-Methenyltetrahydrofolate + GAR  (cytosol)
   Genes: HGDLEC_01115

5. S-Aminomethyldihydrolipoylprotein:(6S)-tetrahydrofolate aminomethyltransferase (ammonia-forming) (rxn01652_c0), EC 2.1.2.10
   H2O + 5-10-Methenyltetrahydrofolate ⇌ H+ + 5-Formyltetrahydrofolate  (cytosol)
   Genes: HGDLEC_00025

6. 5-Formyltetrahydrofolate cyclo-ligase (ADP-forming) (rxn01653_c0), EC 6.3.3.2
   ATP + 5-Formyltetrahydrofolate → ADP + Phosphate + 5-10-Methenyltetrahydrofolate  (cytosol)
   Genes: HGDLEC_03845

7. 5-methyltetrahydrofolate:NAD+ oxidoreductase (rxn04954_c0), EC 1.5.1.20
   NAD + 5-Methyltetrahydrofolate ⇌ NADH + H+ + 5-10-Methylenetetrahydrofolate  (cytosol)
   Genes: HGDLEC_10150

8. 5,6,7,8-Tetrahydrofolate:NADP+ oxidoreductase (rxn00686_c0), EC 1.5.1.3
   NADP + Tetrahydrofolate ⇌ NADPH + H+ + Dihydrofolate  (cytosol)
   Genes: HGDLEC_01665

9. Dihydrofolate:NADP+ oxidoreductase (rxn01602_c0), EC 1.5.1.3
   NADP + Dihydrofolate ⇌ NADPH + H+ + Folate  (cytosol)
   Genes: HGDLEC_01665